Microbial metabolism in diverse environments - Pestalotiopsis fici (part 2 of 2)
KEGG pathway pfy01120
Organism: Pestalotiopsis fici (Eukaryotes > Fungi > Ascomycetes > Sordariomycetes)
Derived from the reference map by orthology, which does not show that the pathway is active here.

## Further reactions
- Porphobilinogen <=> Hydroxymethylbilane. 4 Porphobilinogen + H2O <=> Hydroxymethylbilane + 4 Ammonia (R00084, EC 2.5.1.61). Catalysed by hydroxymethylbilane synthase: PFICI_04196.
- Hydroxymethylbilane <=> Uroporphyrinogen III. Hydroxymethylbilane <=> Uroporphyrinogen III + H2O (R03165, EC 4.2.1.75). Catalysed by uroporphyrinogen-III synthase: PFICI_03548.
- Uroporphyrinogen III <=> Precorrin 2. 2 S-Adenosyl-L-methionine + Uroporphyrinogen III <=> 2 S-Adenosyl-L-homocysteine + Precorrin 2 (R03194, EC 2.1.1.107). Catalysed by uroporphyrin-III C-methyltransferase: PFICI_13777.
- Precorrin 2 <=> Sirohydrochlorin. Precorrin 2 + NAD+ <=> Sirohydrochlorin + NADH + H+ (R03947, EC 1.3.1.76). Catalysed by precorrin-2 dehydrogenase / sirohydrochlorin ferrochelatase: PFICI_05244.
- Isocitrate <=> Glyoxylate. Isocitrate <=> Succinate + Glyoxylate (R00479, EC 4.1.3.1). Catalysed by isocitrate/methylisocitrate lyase: PFICI_06343, PFICI_07593, PFICI_13044, PFICI_13764.
- Isocitrate <=> 2-Oxoglutarate. Isocitrate + NAD+ <=> 2-Oxoglutarate + CO2 + NADH + H+ (R00709, EC 1.1.1.41). Catalysed by isocitrate dehydrogenase (NAD+): PFICI_00503, PFICI_04270.
- 3-Phospho-D-glycerate <=> 3-Phosphonooxypyruvate. 3-Phospho-D-glycerate + NAD+ <=> 3-Phosphonooxypyruvate + NADH + H+ (R01513, EC 1.1.1.95). Catalysed by D-3-phosphoglycerate dehydrogenase / 2-oxoglutarate reductase: PFICI_00968, PFICI_12099, PFICI_13974.
- D-Fructose 6-phosphate <=> D-Erythrose 4-phosphate. D-Fructose 6-phosphate + Orthophosphate <=> Acetyl phosphate + D-Erythrose 4-phosphate + H2O (R00761, EC 4.1.2.22). Catalysed by xylulose-5-phosphate/fructose-6-phosphate phosphoketolase: PFICI_14708.
- D-Ribose 5-phosphate <=> 5-Phospho-alpha-D-ribose 1-diphosphate. ATP + D-Ribose 5-phosphate <=> AMP + 5-Phospho-alpha-D-ribose 1-diphosphate (R01049, EC 2.7.6.1). Catalysed by ribose-phosphate pyrophosphokinase: PFICI_04883, PFICI_08970, PFICI_10331, PFICI_14914.
- L-Pipecolate <=> (S)-2,3,4,5-Tetrahydropyridine-2-carboxylate. L-Pipecolate + Oxygen <=> (S)-2,3,4,5-Tetrahydropyridine-2-carboxylate + Hydrogen peroxide (R02204, EC 1.5.3.7). Catalysed by sarcosine oxidase / L-pipecolate oxidase: PFICI_00963, PFICI_02143, PFICI_02262, PFICI_03280, PFICI_03641, PFICI_03861, PFICI_03979, PFICI_09741, PFICI_10295, PFICI_11314, PFICI_13646, PFICI_13935.
- Hydrogen sulfide + O-Acetyl-L-serine <=> Acetate + L-Cysteine. O-Acetyl-L-serine + Hydrogen sulfide <=> L-Cysteine + Acetate (R00897, EC 2.5.1.47). Catalysed by cysteine synthase: PFICI_05348, PFICI_06898; O-acetylhomoserine/O-acetylserine sulfhydrylase: PFICI_11405.
- L-Serine <=> 5,10-Methylenetetrahydromethanopterin. L-Serine + 5,6,7,8-Tetrahydromethanopterin <=> 5,10-Methylenetetrahydromethanopterin + Glycine + H2O (R09099, EC 2.1.2.1). Catalysed by glycine hydroxymethyltransferase: PFICI_03095, PFICI_12392.
- 2-Phospho-D-glycerate <=> 3-Phospho-D-glycerate (R01518, EC 5.4.2.12). Catalysed by 2,3-bisphosphoglycerate-independent phosphoglycerate mutase: PFICI_05538.
- alpha-D-Glucose 6-phosphate <=> beta-D-Fructose 6-phosphate (R02740, EC 5.3.1.9). Catalysed by glucose-6-phosphate isomerase: PFICI_04738.
- Phenylacetic acid <=> 2-Hydroxyphenylacetate. Phenylacetic acid + [Reduced NADPH---hemoprotein reductase] + Oxygen <=> 2-Hydroxyphenylacetate + [Oxidized NADPH---hemoprotein reductase] + H2O (R05487, EC 1.14.14.54). Catalysed by phenylacetate 2-hydroxylase: PFICI_13076, PFICI_15387.
- Homogentisate <=> 4-Maleylacetoacetate. Homogentisate + Oxygen <=> 4-Maleylacetoacetate (R02519, EC 1.13.11.5). Catalysed by homogentisate 1,2-dioxygenase: PFICI_01705, PFICI_04567, PFICI_04610, PFICI_05682, PFICI_07598, PFICI_15239.
- 4-Maleylacetoacetate <=> 4-Fumarylacetoacetate (R03181, EC 5.2.1.2). Catalysed by maleylacetoacetate isomerase: PFICI_15386.
- 2,5-Dihydroxybenzoate <=> Maleylpyruvate. 2,5-Dihydroxybenzoate + Oxygen <=> Maleylpyruvate (R02656, EC 1.13.11.4). Catalysed by gentisate 1,2-dioxygenase: PFICI_02124, PFICI_05088.
- 3-Fumarylpyruvate <=> Fumarate + Pyruvate. 3-Fumarylpyruvate + H2O <=> Fumarate + Pyruvate (R01085, EC 3.7.1.5). Catalysed by acylpyruvate hydrolase: PFICI_01396.
- Benzoate <=> 4-Hydroxybenzoate. Benzoate + [Reduced NADPH---hemoprotein reductase] + Oxygen <=> 4-Hydroxybenzoate + [Oxidized NADPH---hemoprotein reductase] + H2O (R01295, EC 1.14.14.92). Catalysed by benzoate 4-monooxygenase: PFICI_03289, PFICI_09162.
- 4-Hydroxybenzoate <=> Phenol. 4-Hydroxybenzoate <=> Phenol + CO2 (R01238, EC 4.1.1.61). Catalysed by flavin prenyltransferase: PFICI_01972, PFICI_11104.
- Formate <=> CO2. Formate + NAD+ <=> H+ + CO2 + NADH (R00519, EC 1.17.1.9). Catalysed by formate dehydrogenase: PFICI_09519.
- Formaldehyde <=> S-(Hydroxymethyl)glutathione. Glutathione + Formaldehyde <=> S-(Hydroxymethyl)glutathione (R06982, EC 4.4.1.22). Catalysed by S-(hydroxymethyl)glutathione synthase: PFICI_05448.
- S-(Hydroxymethyl)glutathione <=> S-Formylglutathione. S-(Hydroxymethyl)glutathione + NAD+ <=> S-Formylglutathione + NADH + H+ (R06983, EC 1.1.1.284). Catalysed by S-(hydroxymethyl)glutathione dehydrogenase / alcohol dehydrogenase: PFICI_07238.
- S-Formylglutathione <=> Formate. S-Formylglutathione + H2O <=> Formate + Glutathione (R00527, EC 3.1.2.12). Catalysed by S-formylglutathione hydrolase: PFICI_11503.
- 5-Methyltetrahydrofolate <=> 5,10-Methylenetetrahydrofolate. 5-Methyltetrahydrofolate + NADP+ <=> 5,10-Methylenetetrahydrofolate + NADPH + H+ (R01224, EC 1.5.1.53). Catalysed by methylenetetrahydrofolate reductase (NADPH): PFICI_05432, PFICI_08066.
- D-Gluconic acid <=> 6-Phospho-D-gluconate. ATP + D-Gluconic acid <=> ADP + 6-Phospho-D-gluconate (R01737, EC 2.7.1.12). Catalysed by gluconokinase: PFICI_00855.
- 2-Dehydro-3-deoxy-D-gluconate <=> (4S)-4,6-Dihydroxy-2,5-dioxohexanoate. 2-Dehydro-3-deoxy-D-gluconate + NAD+ <=> (4S)-4,6-Dihydroxy-2,5-dioxohexanoate + NADH + H+ (R01542, EC 1.1.1.127). Catalysed by 2-dehydro-3-deoxy-D-gluconate 5-dehydrogenase: PFICI_07062.
- L-Aspartate 4-semialdehyde <=> (2S,4S)-4-Hydroxy-2,3,4,5-tetrahydrodipicolinate. L-Aspartate 4-semialdehyde + Pyruvate <=> (2S,4S)-4-Hydroxy-2,3,4,5-tetrahydrodipicolinate + H2O (R10147, EC 4.3.3.7). Catalysed by 4-hydroxy-tetrahydrodipicolinate synthase: PFICI_09826.
- Xanthine <=> Urate. Xanthine + NAD+ + H2O <=> Urate + NADH + H+ (R02103, EC 1.17.1.4). Catalysed by xanthine dehydrogenase/oxidase: PFICI_08825.
- Urate <=> 5-Hydroxyisourate. Urate + Oxygen + H2O <=> 5-Hydroxyisourate + Hydrogen peroxide (R02106, EC 1.7.3.3). Catalysed by urate oxidase: PFICI_05327.
- 5-Hydroxyisourate <=> 5-Hydroxy-2-oxo-4-ureido-2,5-dihydro-1H-imidazole-5-carboxylate. 5-Hydroxyisourate + H2O <=> 5-Hydroxy-2-oxo-4-ureido-2,5-dihydro-1H-imidazole-5-carboxylate (R06601, EC 3.5.2.17). Catalysed by 5-hydroxyisourate hydrolase: PFICI_06407.
- (S)-Allantoin <=> Allantoate. (S)-Allantoin + H2O <=> Allantoate (R02425, EC 3.5.2.5). Catalysed by allantoinase: PFICI_14460.
- Allantoate <=> (S)-Ureidoglycolate + Urea. Allantoate + H2O <=> (S)-Ureidoglycolate + Urea (R02422, EC 3.5.3.4). Catalysed by allantoicase: PFICI_11382.
- Urea <=> Cyanamide. Urea <=> Cyanamide + H2O (R00778, EC 4.2.1.69). Catalysed by cyanamide hydratase: PFICI_10733.
- Urea <=> HCO3- + Ammonia. Urea + 2 H2O <=> HCO3- + 2 Ammonia (R13420, EC 3.5.1.5). Catalysed by urease: PFICI_06242.
- Ammonia <=> L-Glutamine. ATP + L-Glutamate + Ammonia <=> ADP + Orthophosphate + L-Glutamine (R00253, EC 6.3.1.2). Catalysed by glutamine synthetase: PFICI_00462, PFICI_10805, PFICI_12365, PFICI_13766.
- 1,3,7-Trimethyluric acid <=> 3,6,8-Trimethylallantoin. 1,3,7-Trimethyluric acid + Oxygen + 2 H2O <=> 3,6,8-Trimethylallantoin + CO2 + Hydrogen peroxide (R07981, EC 1.7.3.3). Catalysed by urate oxidase: PFICI_05327.
- Acrylic acid <=> Acrylamide. Acrylic acid + Ammonia <=> Acrylamide + H2O (R05551, EC 3.5.1.4). Catalysed by amidase: PFICI_00103, PFICI_02730, PFICI_03294, PFICI_03613, PFICI_03621, PFICI_06506, PFICI_06646, PFICI_08117, PFICI_08562, PFICI_09532, PFICI_09576, PFICI_10119, PFICI_10559, PFICI_10800, PFICI_11522, PFICI_12020, PFICI_12427, PFICI_12836, PFICI_13071, PFICI_13072, PFICI_14788.
- Sulfate <=> Adenylyl sulfate. ADP + Sulfate <=> Orthophosphate + Adenylyl sulfate (R00530, EC 2.7.7.5). Catalysed by sulfate adenylyltransferase (ADP) / ATP adenylyltransferase: PFICI_11514.
- 3'-Phosphoadenylyl sulfate <=> Adenylyl sulfate. 3'-Phosphoadenylyl sulfate + H2O <=> Adenylyl sulfate + Orthophosphate (R00508, EC 3.1.3.7). Catalysed by 3'(2'), 5'-bisphosphate nucleotidase: PFICI_01060, PFICI_10236, PFICI_12827.
- Sulfite <=> Sulfate. Sulfite + Oxygen + H2O <=> Sulfate + Hydrogen peroxide (R00533, EC 1.8.3.1). Catalysed by sulfite oxidase: PFICI_14335.
- O-Succinyl-L-homoserine + Hydrogen sulfide <=> L-Homocysteine + Succinate (R01288, EC 2.5.1.48). Catalysed by cystathionine gamma-synthase: PFICI_01107, PFICI_03498.
- Hydrogen sulfide <=> S-Sulfanylglutathione. Hydrogen sulfide + Glutathione + Quinone <=> S-Sulfanylglutathione + Hydroquinone (R11929, EC 1.8.5.8). Catalysed by eukaryotic sulfide quinone oxidoreductase: PFICI_06662, PFICI_07567.
- Methanol <=> Formaldehyde. Methanol + Oxygen <=> Formaldehyde + Hydrogen peroxide (R00608, EC 1.1.3.13). Catalysed by alcohol oxidase: PFICI_00437, PFICI_03822, PFICI_03888, PFICI_04164, PFICI_13413, PFICI_13749.
- Thiosulfate <=> Sulfite. Thiosulfate + Cyanide ion <=> Sulfite + Thiocyanate (R01931, EC 2.8.1.1). Catalysed by thiosulfate/3-mercaptopyruvate sulfurtransferase: PFICI_06824.
- D-Glucose 1-phosphate <=> UDP-glucose. UTP + D-Glucose 1-phosphate <=> Diphosphate + UDP-glucose (R00289, EC 2.7.7.9). Catalysed by UTP--glucose-1-phosphate uridylyltransferase: PFICI_01797.
- UDP-glucose <=> UDP-glucuronate. UDP-glucose + H2O + 2 NAD+ <=> UDP-glucuronate + 2 NADH + 2 H+ (R00286, EC 1.1.1.22). Catalysed by UDPglucose 6-dehydrogenase: PFICI_12820, PFICI_14223.
- O-Phospho-L-serine <=> L-Serine. O-Phospho-L-serine + H2O <=> L-Serine + Orthophosphate (R00582, EC 3.1.3.3). Catalysed by phosphoserine phosphatase: PFICI_02927.
- (R)-Lactate <=> Pyruvate. (R)-Lactate + NAD+ <=> Pyruvate + NADH + H+ (R00704, EC 1.1.1.28). Catalysed by D-lactate dehydrogenase: PFICI_01085.
- Ethanol <=> Acetaldehyde. Ethanol + NADP+ <=> Acetaldehyde + NADPH + H+ (R00746, EC 1.1.1.2). Catalysed by alcohol dehydrogenase (NADP+): PFICI_04618, PFICI_06512, PFICI_07976, PFICI_11193, PFICI_12780, PFICI_14738, PFICI_15285, PFICI_15405.
- Ethanol <=> Acetaldehyde. Ethanol + NAD+ <=> Acetaldehyde + NADH + H+ (R00754, EC 1.1.1.1). Catalysed by S-(hydroxymethyl)glutathione dehydrogenase / alcohol dehydrogenase: PFICI_07238; alcohol dehydrogenase, propanol-preferring: PFICI_01257, PFICI_02168, PFICI_02329, PFICI_03145, PFICI_04309, PFICI_04323, PFICI_05786, PFICI_06744, PFICI_10215, PFICI_13774.
- D-Fructose <=> D-Fructose 1-phosphate. ATP + D-Fructose <=> ADP + D-Fructose 1-phosphate (R00866, EC 2.7.1.3). Catalysed by ketohexokinase: PFICI_12080.
- D-Fructose 1-phosphate <=> Glycerone phosphate. D-Fructose 1-phosphate <=> Glycerone phosphate + D-Glyceraldehyde (R02568, EC 4.1.2.13). Catalysed by fructose-bisphosphate aldolase, class II: PFICI_02689, PFICI_02696, PFICI_05818, PFICI_06513, PFICI_06552, PFICI_10445, PFICI_15324.
- alpha-D-Glucose <=> beta-D-Glucose (R01602, EC 5.1.3.3). Catalysed by aldose 1-epimerase: PFICI_00299, PFICI_03264, PFICI_05028, PFICI_08846.
- D-Glucono-1,5-lactone <=> D-Gluconic acid. D-Glucono-1,5-lactone + H2O <=> D-Gluconic acid (R01519, EC 3.1.1.17). Catalysed by gluconolactonase: PFICI_06514, PFICI_10354.
- beta-D-Glucose <=> beta-D-Glucose 6-phosphate. ATP + beta-D-Glucose <=> ADP + beta-D-Glucose 6-phosphate (R01600, EC 2.7.1.1). Catalysed by hexokinase: PFICI_01110, PFICI_09877, PFICI_14289.
- alpha-D-Glucose <=> alpha-D-Glucose 6-phosphate. ATP + alpha-D-Glucose <=> ADP + alpha-D-Glucose 6-phosphate (R01786, EC 2.7.1.1). Catalysed by hexokinase: PFICI_01110, PFICI_09877, PFICI_14289.
- D-Glucose 1-phosphate <=> alpha-D-Glucose 6-phosphate (R00959, EC 5.4.2.2). Catalysed by phosphoglucomutase: PFICI_00748.
- myo-Inositol <=> 2,4,6/3,5-Pentahydroxycyclohexanone. myo-Inositol + NAD+ <=> 2,4,6/3,5-Pentahydroxycyclohexanone + NADH + H+ (R01183, EC 1.1.1.18). Catalysed by myo-inositol 2-dehydrogenase / D-chiro-inositol 1-dehydrogenase: PFICI_06493, PFICI_10725.
- Benzoyl phosphate <=> Benzoate. Benzoyl phosphate + H2O <=> Benzoate + Orthophosphate (R01421, EC 3.6.1.7). Catalysed by acylphosphatase: PFICI_00004.
- Pyridoxine <=> Pyridoxal. Pyridoxine + NADP+ <=> Pyridoxal + NADPH + H+ (R01708, EC 1.1.1.65). Catalysed by pyridoxine 4-dehydrogenase: PFICI_00229, PFICI_06563, PFICI_08696.
- Pyridoxamine <=> Pyridoxal. Pyridoxamine + H2O + Oxygen <=> Pyridoxal + Ammonia + Hydrogen peroxide (R01710, EC 1.4.3.5). Catalysed by pyridoxamine 5'-phosphate oxidase: PFICI_05143, PFICI_05149.
- Pyridoxine <=> Pyridoxal. Pyridoxine + Oxygen <=> Pyridoxal + Hydrogen peroxide (R01711, EC 1.4.3.5). Catalysed by pyridoxamine 5'-phosphate oxidase: PFICI_05143, PFICI_05149.
- L-Homoserine <=> O-Phospho-L-homoserine. ATP + L-Homoserine <=> ADP + O-Phospho-L-homoserine (R01771, EC 2.7.1.39). Catalysed by homoserine kinase: PFICI_07293.
- O-Phospho-L-homoserine <=> L-Threonine. O-Phospho-L-homoserine + H2O <=> L-Threonine + Orthophosphate (R01466, EC 4.2.3.1). Catalysed by threonine synthase: PFICI_09091.
- L-Threonine <=> Glycine. L-Threonine <=> Glycine + Acetaldehyde (R00751, EC 4.1.2.48). Catalysed by threonine aldolase: PFICI_01153.
- L-Homoserine <=> L-Aspartate 4-semialdehyde. L-Homoserine + NAD+ <=> L-Aspartate 4-semialdehyde + NADH + H+ (R01773, EC 1.1.1.3). Catalysed by homoserine dehydrogenase: PFICI_14172.
- L-Homoserine <=> L-Aspartate 4-semialdehyde. L-Homoserine + NADP+ <=> L-Aspartate 4-semialdehyde + NADPH + H+ (R01775, EC 1.1.1.3). Catalysed by homoserine dehydrogenase: PFICI_14172.
- L-Homoserine <=> O-Succinyl-L-homoserine. Succinyl-CoA + L-Homoserine <=> CoA + O-Succinyl-L-homoserine (R01777, EC 2.3.1.46). Catalysed by homoserine O-acetyltransferase/O-succinyltransferase: PFICI_04641.
- Pectin <=> Pectate. Pectin + n H2O <=> n Methanol + Pectate (R02362, EC 3.1.1.11). Catalysed by pectinesterase: PFICI_03710, PFICI_10202.
- Pectate <=> Digalacturonate. Pectate + H2O <=> Digalacturonate + Pectate (R02360, EC 3.2.1.15). Catalysed by polygalacturonase: PFICI_03650, PFICI_06685, PFICI_06789, PFICI_09205, PFICI_09959, PFICI_13772.
- Digalacturonate <=> D-Galacturonate. Digalacturonate + H2O <=> 2 D-Galacturonate (R07413, EC 3.2.1.67). Catalysed by galacturan 1,4-alpha-galacturonidase: PFICI_02599, PFICI_02985, PFICI_03446, PFICI_04221, PFICI_08408, PFICI_08503, PFICI_10521, PFICI_12209, PFICI_13251.
- Pectate <=> 4-(4-Deoxy-alpha-D-gluc-4-enuronosyl)-D-galacturonate. Pectate <=> 4-(4-Deoxy-alpha-D-gluc-4-enuronosyl)-D-galacturonate + Pectate (R02361, EC 4.2.2.2). Catalysed by pectate lyase: PFICI_04181, PFICI_10245, PFICI_11396, PFICI_13094; pectate lyase: PFICI_02198, PFICI_03067, PFICI_10220, PFICI_10534, PFICI_12480, PFICI_12534, PFICI_12635.
- L-Rhamnofuranose <=> L-Rhamnono-1,4-lactone. L-Rhamnofuranose + NAD+ <=> L-Rhamnono-1,4-lactone + NADH + H+ (R03942, EC 1.1.1.173). Catalysed by L-rhamnose 1-dehydrogenase: PFICI_03100, PFICI_06510, PFICI_13970.
- L-Rhamnono-1,4-lactone <=> L-Rhamnonate. L-Rhamnono-1,4-lactone + H2O <=> L-Rhamnonate (R03772, EC 3.1.1.65). Catalysed by L-rhamnono-1,4-lactonase: PFICI_06399.
- L-Rhamnonate <=> 2-Dehydro-3-deoxy-L-rhamnonate. L-Rhamnonate <=> 2-Dehydro-3-deoxy-L-rhamnonate + H2O (R03774, EC 4.2.1.90). Catalysed by L-rhamnonate dehydratase: PFICI_03101.
- 2-Dehydro-3-deoxy-L-rhamnonate <=> (S)-Lactaldehyde. 2-Dehydro-3-deoxy-L-rhamnonate <=> (S)-Lactaldehyde + Pyruvate (R02261, EC 4.1.2.53). Catalysed by 2-keto-3-deoxy-L-rhamnonate aldolase: PFICI_08543, PFICI_12530.
- 3-Hydroxyphenylacetate <=> Homogentisate. 3-Hydroxyphenylacetate + Oxygen + NADPH + H+ <=> Homogentisate + NADP+ + H2O (R02517, EC 1.14.13.63). Catalysed by 3-hydroxyphenylacetate 6-hydroxylase: PFICI_01247, PFICI_01707.
- epsilon-Caprolactone <=> 6-Hydroxyhexanoic acid. epsilon-Caprolactone + H2O <=> 6-Hydroxyhexanoic acid (R03751, EC 3.1.1.17). Catalysed by gluconolactonase: PFICI_06514, PFICI_10354.
- 6-Hydroxyhexanoic acid <=> Adipate semialdehyde. 6-Hydroxyhexanoic acid + NADP+ <=> Adipate semialdehyde + NADPH + H+ (R05231, EC 1.1.1.2). Catalysed by alcohol dehydrogenase (NADP+): PFICI_04618, PFICI_06512, PFICI_07976, PFICI_11193, PFICI_12780, PFICI_14738, PFICI_15285, PFICI_15405.
- 2-Carboxy-2,5-dihydro-5-oxofuran-2-acetate <=> 3-Carboxy-cis,cis-muconate (R03307, EC 5.5.1.2). Catalysed by 3-carboxy-cis,cis-muconate cycloisomerase: PFICI_15333.
- D-Allose 6-phosphate <=> D-Allulose 6-phosphate (R09030, EC 5.3.1.6). Catalysed by ribose 5-phosphate isomerase B: PFICI_02686, PFICI_02697.
- 3-Hydroxy-3-(4-methylpent-3-en-1-yl)glutaryl-CoA <=> 7-Methyl-3-oxo-6-octenoyl-CoA. 3-Hydroxy-3-(4-methylpent-3-en-1-yl)glutaryl-CoA <=> 7-Methyl-3-oxo-6-octenoyl-CoA + Acetate (R08090, EC 4.1.3.4). Catalysed by hydroxymethylglutaryl-CoA lyase: PFICI_08844, PFICI_11099.
- O-Phospho-L-serine <=> 3-Phosphonooxypyruvate. O-Phospho-L-serine + 2-Oxoglutarate <=> 3-Phosphonooxypyruvate + L-Glutamate (R04173, EC 2.6.1.52). Catalysed by phosphoserine aminotransferase: PFICI_11025.
- Parathion <=> Paraoxon. Parathion + [Reduced NADPH---hemoprotein reductase] + Oxygen <=> Paraoxon + [Oxidized NADPH---hemoprotein reductase] + Sulfur + H2O (R05259, EC 1.14.14.1). Catalysed by cytochrome P450 / NADPH-cytochrome P450 reductase: PFICI_12838, PFICI_13799, PFICI_14893.
- Chloroacetaldehyde <=> Chloroacetic acid. Chloroacetaldehyde + NAD+ + H2O <=> Chloroacetic acid + NADH + H+ (R05286, EC 1.2.1.3). Catalysed by aldehyde dehydrogenase (NAD+): PFICI_01008, PFICI_01711, PFICI_01726, PFICI_02200, PFICI_02278, PFICI_03403, PFICI_04020, PFICI_05301, PFICI_12735, PFICI_13731, PFICI_15174.
- trans-3-Chloro-2-propene-1-ol <=> trans-3-Chloroallyl aldehyde. trans-3-Chloro-2-propene-1-ol + NAD+ <=> trans-3-Chloroallyl aldehyde + NADH + H+ (R05233, EC 1.1.1.1). Catalysed by S-(hydroxymethyl)glutathione dehydrogenase / alcohol dehydrogenase: PFICI_07238; alcohol dehydrogenase, propanol-preferring: PFICI_01257, PFICI_02168, PFICI_02329, PFICI_03145, PFICI_04309, PFICI_04323, PFICI_05786, PFICI_06744, PFICI_10215, PFICI_13774.
- trans-3-Chloroallyl aldehyde <=> trans-3-Chloroacrylic acid. trans-3-Chloroallyl aldehyde + H2O <=> trans-3-Chloroacrylic acid + 2 H+ (R05237, EC 1.2.1.3). Catalysed by aldehyde dehydrogenase (NAD+): PFICI_01008, PFICI_01711, PFICI_01726, PFICI_02200, PFICI_02278, PFICI_03403, PFICI_04020, PFICI_05301, PFICI_12735, PFICI_13731, PFICI_15174.
- cis-3-Chloro-2-propene-1-ol <=> cis-3-Chloroallyl aldehyde. cis-3-Chloro-2-propene-1-ol + NAD+ <=> cis-3-Chloroallyl aldehyde + NADH + H+ (R05234, EC 1.1.1.1). Catalysed by S-(hydroxymethyl)glutathione dehydrogenase / alcohol dehydrogenase: PFICI_07238; alcohol dehydrogenase, propanol-preferring: PFICI_01257, PFICI_02168, PFICI_02329, PFICI_03145, PFICI_04309, PFICI_04323, PFICI_05786, PFICI_06744, PFICI_10215, PFICI_13774.
- cis-3-Chloroallyl aldehyde <=> cis-3-Chloroacrylic acid. cis-3-Chloroallyl aldehyde + H2O <=> cis-3-Chloroacrylic acid + 2 H+ (R05238, EC 1.2.1.3). Catalysed by aldehyde dehydrogenase (NAD+): PFICI_01008, PFICI_01711, PFICI_01726, PFICI_02200, PFICI_02278, PFICI_03403, PFICI_04020, PFICI_05301, PFICI_12735, PFICI_13731, PFICI_15174.
- Urea-1-carboxylate <=> CO2. Urea-1-carboxylate + H2O <=> 2 CO2 + 2 Ammonia (R00005, EC 3.5.1.54). Catalysed by urea carboxylase / allophanate hydrolase: PFICI_00808.
- 1-Hydroxymethylnaphthalene <=> 1-Naphthaldehyde. 1-Hydroxymethylnaphthalene + NAD+ <=> 1-Naphthaldehyde + NADH + H+ (R06917, EC 1.1.1.1). Catalysed by S-(hydroxymethyl)glutathione dehydrogenase / alcohol dehydrogenase: PFICI_07238; alcohol dehydrogenase, propanol-preferring: PFICI_01257, PFICI_02168, PFICI_02329, PFICI_03145, PFICI_04309, PFICI_04323, PFICI_05786, PFICI_06744, PFICI_10215, PFICI_13774.
- (2-Naphthyl)methanol <=> 2-Naphthaldehyde. (2-Naphthyl)methanol + NAD+ <=> 2-Naphthaldehyde + NADH + H+ (R06927, EC 1.1.1.1). Catalysed by S-(hydroxymethyl)glutathione dehydrogenase / alcohol dehydrogenase: PFICI_07238; alcohol dehydrogenase, propanol-preferring: PFICI_01257, PFICI_02168, PFICI_02329, PFICI_03145, PFICI_04309, PFICI_04323, PFICI_05786, PFICI_06744, PFICI_10215, PFICI_13774.
- 2-Phenylacetamide <=> Phenylacetic acid. 2-Phenylacetamide + H2O <=> Phenylacetic acid + Ammonia (R02540, EC 3.5.1.4). Catalysed by amidase: PFICI_00103, PFICI_02730, PFICI_03294, PFICI_03613, PFICI_03621, PFICI_06506, PFICI_06646, PFICI_08117, PFICI_08562, PFICI_09532, PFICI_09576, PFICI_10119, PFICI_10559, PFICI_10800, PFICI_11522, PFICI_12020, PFICI_12427, PFICI_12836, PFICI_13071, PFICI_13072, PFICI_14788.
- Phenylacetonitrile <=> Phenylacetic acid. Phenylacetonitrile + 2 H2O <=> Phenylacetic acid + Ammonia (R07855, EC 3.5.5.1). Catalysed by nitrilase: PFICI_02756, PFICI_09266, PFICI_11864, PFICI_11917, PFICI_12363, PFICI_12386.
- Benzonitrile <=> Benzoate. Benzonitrile + 2 H2O <=> Benzoate + Ammonia (R05591, EC 3.5.5.1). Catalysed by nitrilase: PFICI_02756, PFICI_09266, PFICI_11864, PFICI_11917, PFICI_12363, PFICI_12386.
- Benzamide <=> Benzoate. Benzamide + H2O <=> Benzoate + Ammonia (R05590, EC 3.5.1.4). Catalysed by amidase: PFICI_00103, PFICI_02730, PFICI_03294, PFICI_03613, PFICI_03621, PFICI_06506, PFICI_06646, PFICI_08117, PFICI_08562, PFICI_09532, PFICI_09576, PFICI_10119, PFICI_10559, PFICI_10800, PFICI_11522, PFICI_12020, PFICI_12427, PFICI_12836, PFICI_13071, PFICI_13072, PFICI_14788.
- (R)-Lactate <=> Methylglyoxal. (R)-Lactate <=> Methylglyoxal + H2O (R09796, EC 4.2.1.130). Catalysed by D-lactate dehydratase: PFICI_12001.
- 1D-chiro-Inositol <=> 1-Keto-D-chiro-inositol. 1D-chiro-Inositol + NAD+ <=> 1-Keto-D-chiro-inositol + NADH + H+ (R09951, EC 1.1.1.369). Catalysed by myo-inositol 2-dehydrogenase / D-chiro-inositol 1-dehydrogenase: PFICI_06493, PFICI_10725.
- L-Rhamnose <=> L-Rhamnono-1,4-lactone. L-Rhamnose + NADP+ <=> L-Rhamnono-1,4-lactone + NADPH + H+ (R10788, EC 1.1.1.377, 1.1.1.378). Catalysed by L-rhamnose 1-dehydrogenase: PFICI_03100, PFICI_06510, PFICI_13970.
- L-Rhamnose <=> L-Rhamnono-1,4-lactone. L-Rhamnose + NAD+ <=> L-Rhamnono-1,4-lactone + NADH + H+ (R10995, EC 1.1.1.378). Catalysed by L-rhamnose 1-dehydrogenase: PFICI_03100, PFICI_06510, PFICI_13970.
- Guanidine <=> Carboxyguanidine. ATP + Guanidine + HCO3- <=> ADP + Orthophosphate + Carboxyguanidine (R13626, EC 6.3.4.26). Catalysed by urea/guanidine carboxylase: PFICI_00100.

## Other genes on the map
- PFICI_09448: hypothetical protein [K01796; EC 5.1.99.4]

## Modules complete in this genome
- Formaldehyde assimilation, xylulose monophosphate pathway (M00344)
- Pentose phosphate pathway (Pentose phosphate cycle) (M00004)
- Pentose phosphate pathway, oxidative phase, glucose-6P => ribulose-5P (M00006)
- Pentose phosphate pathway, non-oxidative phase, fructose-6P => ribose-5P (M00007)
- Assimilatory sulfate reduction, sulfate => H2S (M00176)
- Galacturonate degradation, fungi, galacturonate => glycerol (M00630)
- Assimilatory nitrate reduction, nitrate => ammonia (M00531)
